Taurine and hypotaurine metabolism in Bifidobacterium longum (strain NCC 2705)
Subsystem of Path2Models BMID000000140459, a genome-scale metabolic model of Bifidobacterium longum (strain NCC 2705). It holds 4 reactions and 9 genes.
The model assigns no subsystems; reactions are grouped by the KEGG pathway of their KEGG reaction, so a group may be only a fragment of its pathway. Arrows are two-way because the pipeline did not curate directions.

1. acetyl-CoA:phosphate acetyltransferase, EC 2.3.1.8
   CoA + acetyl phosphate(2-) ⇌ acetyl-CoA(4-) + phosphate  (intracellular)
   Genes: BL0968 or MetaCyc_GI1E_635_MONOMER

2. ATP:acetate phosphotransferase, EC 2.7.2.1, 2.7.2.15
   acetyl phosphate(2-) + ADP ⇌ acetate + ATP  (intracellular)
   Genes: BL0969 or MetaCyc_GI1E_636_MONOMER

3. L-glutamate:NAD+ oxidoreductase (deaminating), EC 1.4.1.2, 1.4.1.3, 1.4.1.4
   H2O + NAD(+) + L-glutamate ⇌ H(+) + NADH(2-) + NH4(+) + 2-oxoglutarate  (intracellular)
   Genes: BL0630 or BL0783 or BL0833 or BL0834

4. L-Alanine:NAD+ oxidoreductase (deaminating), EC 1.4.1.1
   H2O + L-alanine zwitterion + NAD(+) ⇌ H(+) + NADH(2-) + NH4(+) + pyruvate  (intracellular)
   Genes: BL0712

Genes: BL0968, MetaCyc_GI1E_635_MONOMER, BL0969, MetaCyc_GI1E_636_MONOMER, BL0630, BL0783, BL0833, BL0834, BL0712